A KEGG organism pathway
Organism: Sphingobium sp. RSMS (Prokaryotes > Bacteria > Alphaproteobacteria > Sphingobium)
Projected from a reference pathway through KEGG orthologs, so not all of it need apply to this organism.
Only part of this genome's gene assignments is listed here.

Genes
* xth (EGM87_10045): exodeoxyribonuclease III [K01142; EC 3.1.11.2]
* xth (EGM87_14340): exodeoxyribonuclease III [K01142; EC 3.1.11.2]
* xth (EGM87_19820): exodeoxyribonuclease III [K01142; EC 3.1.11.2]
* EGM87_18100: DNA-3-methyladenine glycosylase [K01247; EC 3.2.2.21]
* ligA (EGM87_02500): DNA ligase (NAD+) [K01972; EC 6.5.1.2]
* polA (EGM87_12410): DNA polymerase I [K02335; EC 2.7.7.7]
* ung (EGM87_16475): uracil-DNA glycosylase [K03648; EC 3.2.2.27]
* recJ (EGM87_12745): single-stranded-DNA-specific exonuclease [K07462; EC 3.1.-.-]
* mutM (EGM87_18195): formamidopyrimidine-DNA glycosylase [K10563; EC 3.2.2.23, 4.2.99.18]
* nth (EGM87_07370): endonuclease III [K10773; EC 3.2.2.-, 4.2.99.18]

This pathway is Base excision repair - Sphingobium sp. RSMS.
KEGG pathway sprs03410
Class: Genetic Information Processing > Replication and repair
